Pathway: Metabolic pathways - Beta vulgaris (sugar beet) (part 6 of 12)
KEGG pathway bvg01100
Organism: Beta vulgaris (sugar beet) (Eukaryotes > Plants > Eudicots > Goosefoot family)
Genes are placed on KEGG's reference pathway by orthology. The organism may not use every step.
Only part of this genome's gene assignments is listed here.

Cholesterol biosynthesis, FPP => cholesterol (module M00101, partly present):
8. 4alpha-Methylzymosterol-4-carboxylate <=> 3-Keto-4-methylzymosterol. Reaction R07494.
9. 3-Keto-4-methylzymosterol <=> 4alpha-Methylzymosterol. Reaction R07495.
10. 4alpha-Methylzymosterol <=> 4alpha-Carboxy-5alpha-cholesta-8,24-dien-3beta-ol. Reaction R12403.
11. 4alpha-Carboxy-5alpha-cholesta-8,24-dien-3beta-ol <=> Zymosterone. Reaction R12404.
12. Zymosterone <=> Zymosterol. Reaction R12405.
13. Zymosterol <=> 5alpha-Cholest-8-en-3beta-ol. Zymosterol + NADPH + H+ <=> 5alpha-Cholest-8-en-3beta-ol + NADP+ (R07498, EC 1.3.1.72). Catalysed by Delta24-sterol reductase: 104902610.
14. 5alpha-Cholest-8-en-3beta-ol <=> Lathosterol. Lathosterol <=> 5alpha-Cholest-8-en-3beta-ol (R03353, EC 5.3.3.5). Catalysed by cholestenol Delta-isomerase: 104901952, 104901953, 104901954, 104901956, 104901957, 104901962.
15. Lathosterol <=> 7-Dehydrocholesterol. Lathosterol + 2 Ferrocytochrome b5 + Oxygen + 2 H+ <=> 7-Dehydrocholesterol + 2 Ferricytochrome b5 + 2 H2O (R07215, EC 1.14.19.20). Catalysed by Delta7-sterol 5-desaturase: 104888098, 104888101, 104906256.
16. 7-Dehydrocholesterol <=> Cholesterol. Cholesterol + NAD+ <=> 7-Dehydrocholesterol + NADH + H+ (R01451, EC 1.3.1.21). Catalysed by 7-dehydrocholesterol reductase: 104907279. Alternatively: Cholesterol + NADP+ <=> 7-Dehydrocholesterol + NADPH + H+ (R01456, EC 1.3.1.21). Catalysed by 7-dehydrocholesterol reductase: 104907279.

GPI-anchor biosynthesis, core oligosaccharide (module M00065, partly present):
1. 1-Phosphatidyl-D-myo-inositol <=> (GlcNAc)1 (Ino-P)1. UDP-N-acetyl-D-glucosamine + 1-Phosphatidyl-D-myo-inositol <=> UDP + G00143 (R05916, EC 2.4.1.198). Catalysed by phosphatidylinositol N-acetylglucosaminyltransferase subunit A: 104885747; phosphatidylinositol N-acetylglucosaminyltransferase subunit C: 104903674; phosphatidylinositol N-acetylglucosaminyltransferase subunit Q: LOC104889433 (104889433); phosphatidylinositol N-acetylglucosaminyltransferase subunit P: 104902299; dolichol phosphate-mannose biosynthesis regulatory protein: 104893021.
2. (GlcNAc)1 (Ino-P)1 <=> (GlcN)1 (Ino-P)1. G00143 + H2O <=> G00144 + Acetate (R05917, EC 3.5.1.89). Catalysed by N-acetylglucosaminylphosphatidylinositol deacetylase: LOC104902233 (104902233).
3. (GlcN)1 (Ino-P)1 <=> (GlcN)1 (Ino(acyl)-P)1. G00144 + Palmitoyl-CoA <=> G00145 + CoA (R05918, EC 2.3.-.-). Catalysed by glucosaminylphosphatidylinositol acyltransferase: 104908173.
4. (GlcN)1 (Ino(acyl)-P)1 <=> (GlcN)1 (Ino(acyl)-P)1 (Man)1. Dolichyl phosphate D-mannose + G00145 <=> Dolichyl phosphate + G00146 (R05919, EC 2.4.1.-). Catalysed by GPI mannosyltransferase 1 subunit M: 104897777; GPI mannosyltransferase 1 subunit X: 104884236.
5. (GlcN)1 (Ino(acyl)-P)1 (Man)1 <=> (GlcN)1 (Ino(acyl)-P)1 (Man)2. G00146 + Dolichyl phosphate D-mannose <=> G13128 + Dolichyl phosphate (R12350, EC 2.4.1.-). Catalysed by GPI mannosyltransferase 2: 104889876.
6. (GlcN)1 (Ino(acyl)-P)1 (Man)2 <=> (GlcN)1 (Ino(acyl)-P)1 (Man)2 (EtN)1 (P)1. G13128 + Phosphatidylethanolamine <=> G00148 + 1,2-Diacyl-sn-glycerol (R12351, EC 2.7.-.-). Catalysed by GPI ethanolamine phosphate transferase 1: 104884937.
7. (GlcN)1 (Ino(acyl)-P)1 (Man)2 (EtN)1 (P)1 <=> (GlcN)1 (Ino(acyl)-P)1 (Man)3 (EtN)1 (P)1. Dolichyl phosphate D-mannose + G00148 <=> Dolichyl phosphate + G00149 (R05922, EC 2.4.1.-). Catalysed by GPI mannosyltransferase 3: 104895889.
8. (GlcN)1 (Ino(acyl)-P)1 (Man)3 (EtN)1 (P)1 <=> (GlcN)1 (Ino(acyl)-P)1 (Man)3 (EtN)2 (P)2. Phosphatidylethanolamine + G00149 <=> 1,2-Diacyl-sn-glycerol + G13044 (R08107, EC 2.7.-.-). Catalysed by GPI ethanolamine phosphate transferase 2/3 subunit F: LOC104890592 (104890592); GPI ethanolamine phosphate transferase 3 subunit O: 104892213.
9. (GlcN)1 (Ino(acyl)-P)1 (Man)3 (EtN)2 (P)2 <=> (GlcN)1 (Ino(acyl)-P)1 (Man)3 (EtN)3 (P)3. Phosphatidylethanolamine + G13044 <=> 1,2-Diacyl-sn-glycerol + G13152 (R12702, EC 2.7.-.-). Catalysed by GPI ethanolamine phosphate transferase 2/3 subunit F: LOC104890592; ethanolamine phosphate transferase 2 subunit G: 104895503.

Pimeloyl-ACP biosynthesis, BioC-BioH pathway, malonyl-ACP => pimeloyl-ACP (module M00572, partly present):
1. Malonyl-[acyl-carrier protein] <=> Malonyl-[acp] methyl ester. Reaction R09543.
2. Malonyl-[acp] methyl ester <=> 3-Ketoglutaryl-[acp] methyl ester. Malonyl-[acp] methyl ester + Malonyl-[acyl-carrier protein] <=> 3-Ketoglutaryl-[acp] methyl ester + CO2 + Acyl-carrier protein (R10115, EC 2.3.1.179). Catalysed by 3-oxoacyl-[acyl-carrier-protein] synthase II: LOC104883737, LOC104901638, LOC104902742.
3. 3-Ketoglutaryl-[acp] methyl ester <=> 3-Hydroxyglutaryl-[acp] methyl ester. 3-Ketoglutaryl-[acp] methyl ester + NADPH + H+ <=> 3-Hydroxyglutaryl-[acp] methyl ester + NADP+ (R10116, EC 1.1.1.100). Catalysed by 3-oxoacyl-[acyl-carrier protein] reductase: 104888724, 104888726, 104893514, 104897631.
4. 3-Hydroxyglutaryl-[acp] methyl ester <=> Enoylglutaryl-[acp] methyl ester. 3-Hydroxyglutaryl-[acp] methyl ester <=> Enoylglutaryl-[acp] methyl ester + H2O (R10117, EC 4.2.1.59). Catalysed by 3-hydroxyacyl-[acyl-carrier-protein] dehydratase: 104904014.
5. Enoylglutaryl-[acp] methyl ester <=> Glutaryl-[acp] methyl ester. Enoylglutaryl-[acp] methyl ester + NADPH + H+ <=> Glutaryl-[acp] methyl ester + NADP+ (R10118, EC 1.3.1.10). Catalysed by enoyl-[acyl-carrier protein] reductase I: 104889901.
6. Glutaryl-[acp] methyl ester <=> 3-Ketopimeloyl-[acp] methyl ester. Glutaryl-[acp] methyl ester + Malonyl-[acyl-carrier protein] <=> 3-Ketopimeloyl-[acp] methyl ester + CO2 + Acyl-carrier protein (R10119, EC 2.3.1.179). Catalysed by 3-oxoacyl-[acyl-carrier-protein] synthase II: LOC104883737, LOC104901638, LOC104902742.
7. 3-Ketopimeloyl-[acp] methyl ester <=> 3-Hydroxypimeloyl-[acp] methyl ester. 3-Ketopimeloyl-[acp] methyl ester + NADPH + H+ <=> 3-Hydroxypimeloyl-[acp] methyl ester + NADP+ (R10120, EC 1.1.1.100). Catalysed by 3-oxoacyl-[acyl-carrier protein] reductase: 104888724, 104888726, 104893514, 104897631.
8. 3-Hydroxypimeloyl-[acp] methyl ester <=> Enoylpimeloyl-[acp] methyl ester. 3-Hydroxypimeloyl-[acp] methyl ester <=> Enoylpimeloyl-[acp] methyl ester + H2O (R10121, EC 4.2.1.59). Catalysed by 3-hydroxyacyl-[acyl-carrier-protein] dehydratase: 104904014.
9. Enoylpimeloyl-[acp] methyl ester <=> Pimeloyl-[acyl-carrier protein] methyl ester. Enoylpimeloyl-[acp] methyl ester + NADPH + H+ <=> Pimeloyl-[acyl-carrier protein] methyl ester + NADP+ (R10122, EC 1.3.1.10). Catalysed by enoyl-[acyl-carrier protein] reductase I: 104889901.
10. Pimeloyl-[acyl-carrier protein] methyl ester <=> Pimeloyl-[acyl-carrier protein]. Reaction R09725.

Heme biosynthesis, bacteria, glutamyl-tRNA => coproporphyrin III => heme (module M00926, partly present):
1. L-Glutamyl-tRNA(Glu) <=> (S)-4-Amino-5-oxopentanoate. Reaction R04109 (104905095), as in step 2 of module M00121.
2. (S)-4-Amino-5-oxopentanoate <=> 5-Aminolevulinate. Reaction R02272 (104893849), as in step 3 of module M00121.
3. 5-Aminolevulinate <=> Porphobilinogen. Reaction R00036 (104890959), as in step 4 of module M00121.
4. Porphobilinogen <=> Hydroxymethylbilane. Reaction R00084 (104887574), as in step 5 of module M00121.
5. Hydroxymethylbilane <=> Uroporphyrinogen III. Reaction R03165 (104898979), as in step 6 of module M00121.
6. Uroporphyrinogen III <=> Coproporphyrinogen III. Reaction R03197 (LOC104891390, LOC104908426), as in step 7 of module M00121.
7. Coproporphyrinogen III <=> Coproporphyrin III. Coproporphyrinogen III + 3 Oxygen <=> Coproporphyrin III + 3 Hydrogen peroxide (R04178, EC 1.3.3.15). Catalysed by protoporphyrinogen/coproporphyrinogen III oxidase: 104906038, 104906253.
8. Coproporphyrin III <=> Fe-coproporphyrin III. Fe-coproporphyrin III + 2 H+ <=> Coproporphyrin III + Fe2+ (R11329, EC 4.99.1.9). Catalysed by protoporphyrin/coproporphyrin ferrochelatase: 104886500, 104888230, 104904584.
9. Fe-coproporphyrin III <=> Heme. Reaction R11522.

KDO2-lipid A biosynthesis, Raetz pathway, LpxL-LpxM type (module M00060, partly present):
1. UDP-N-acetyl-alpha-D-glucosamine <=> UDP-3-O-(3-hydroxytetradecanoyl)-N-acetylglucosamine. (3R)-3-Hydroxytetradecanoyl-[acyl-carrier protein] + UDP-N-acetyl-alpha-D-glucosamine <=> Acyl-carrier protein + UDP-3-O-(3-hydroxytetradecanoyl)-N-acetylglucosamine (R04567, EC 2.3.1.129). Catalysed by UDP-N-acetylglucosamine acyltransferase: 104901553.
2. UDP-3-O-(3-hydroxytetradecanoyl)-N-acetylglucosamine <=> UDP-3-O-(3-hydroxytetradecanoyl)-D-glucosamine. UDP-3-O-(3-hydroxytetradecanoyl)-N-acetylglucosamine + H2O <=> UDP-3-O-(3-hydroxytetradecanoyl)-D-glucosamine + Acetate (R04587, EC 3.5.1.108). Catalysed by UDP-3-O-[3-hydroxymyristoyl] N-acetylglucosamine deacetylase: 104887149.
3. UDP-3-O-(3-hydroxytetradecanoyl)-D-glucosamine <=> UDP-2,3-bis(3-hydroxytetradecanoyl)glucosamine. UDP-3-O-(3-hydroxytetradecanoyl)-D-glucosamine + (3R)-3-Hydroxytetradecanoyl-[acyl-carrier protein] <=> UDP-2,3-bis(3-hydroxytetradecanoyl)glucosamine + Acyl-carrier protein (R04550, EC 2.3.1.191). Catalysed by UDP-3-O-[3-hydroxymyristoyl] glucosamine N-acyltransferase: 104901117.
4. UDP-2,3-bis(3-hydroxytetradecanoyl)glucosamine <=> Lipid X. Reaction R04549.
5. UDP-2,3-bis(3-hydroxytetradecanoyl)glucosamine + Lipid X <=> Lipid A disaccharide. UDP-2,3-bis(3-hydroxytetradecanoyl)glucosamine + Lipid X <=> UDP + Lipid A disaccharide (R04606, EC 2.4.1.182). Catalysed by lipid-A-disaccharide synthase: LOC104902735 (104902735).
6. Lipid A disaccharide <=> 2,3,2'3'-Tetrakis(3-hydroxytetradecanoyl)-D-glucosaminyl-1,6-beta-D-glucosamine 1,4'-bisphosphate. ATP + Lipid A disaccharide <=> ADP + 2,3,2'3'-Tetrakis(3-hydroxytetradecanoyl)-D-glucosaminyl-1,6-beta-D-glucosamine 1,4'-bisphosphate (R04657, EC 2.7.1.130). Catalysed by tetraacyldisaccharide 4'-kinase: LOC104883391 (104883391).
7. 2,3,2'3'-Tetrakis(3-hydroxytetradecanoyl)-D-glucosaminyl-1,6-beta-D-glucosamine 1,4'-bisphosphate <=> 3-Deoxy-D-manno-octulosonyl-lipid IV(A). 2,3,2'3'-Tetrakis(3-hydroxytetradecanoyl)-D-glucosaminyl-1,6-beta-D-glucosamine 1,4'-bisphosphate + CMP-3-deoxy-D-manno-octulosonate <=> 3-Deoxy-D-manno-octulosonyl-lipid IV(A) + CMP (R04658, EC 2.4.99.12). Catalysed by 3-deoxy-D-manno-octulosonic-acid transferase: LOC104898523 (104898523).
8. 3-Deoxy-D-manno-octulosonyl-lipid IV(A) <=> KDO2-lipid IVA. 3-Deoxy-D-manno-octulosonyl-lipid IV(A) + CMP-3-deoxy-D-manno-octulosonate <=> KDO2-lipid IVA + CMP (R05074, EC 2.4.99.13). Catalysed by 3-deoxy-D-manno-octulosonic-acid transferase: LOC104898523.
9. KDO2-lipid IVA <=> Lauroyl-KDO2-lipid IV(A). Reaction R05146.
10. Lauroyl-KDO2-lipid IV(A) <=> KDO2-lipid A. Reaction R05075.

Siroheme biosynthesis, glutamyl-tRNA => siroheme (module M00846, partly present):
1. L-Glutamyl-tRNA(Glu) <=> (S)-4-Amino-5-oxopentanoate. Reaction R04109 (104905095), as in step 2 of module M00121.
2. (S)-4-Amino-5-oxopentanoate <=> 5-Aminolevulinate. Reaction R02272 (104893849), as in step 3 of module M00121.
3. 5-Aminolevulinate <=> Porphobilinogen. Reaction R00036 (104890959), as in step 4 of module M00121.
4. Porphobilinogen <=> Hydroxymethylbilane. Reaction R00084 (104887574), as in step 5 of module M00121.
5. Hydroxymethylbilane <=> Uroporphyrinogen III. Reaction R03165 (104898979), as in step 6 of module M00121.
6. Uroporphyrinogen III <=> Precorrin 2. 2 S-Adenosyl-L-methionine + Uroporphyrinogen III <=> 2 S-Adenosyl-L-homocysteine + Precorrin 2 (R03194, EC 2.1.1.107). Catalysed by uroporphyrin-III C-methyltransferase: 104884494.
7. Precorrin 2 <=> Sirohydrochlorin. Reaction R03947.
8. Sirohydrochlorin <=> Siroheme. Siroheme + 2 H+ <=> Fe2+ + Sirohydrochlorin (R02864, EC 4.99.1.4). Catalysed by sirohydrochlorin ferrochelatase: 104887804, 104894137.

Adenine ribonucleotide degradation, AMP => Urate (module M00958, partly present):
1. AMP <=> IMP. AMP + H2O <=> IMP + Ammonia (R00181, EC 3.5.4.6). Catalysed by AMP deaminase: 104892511, 104897993.
2. IMP <=> Inosine. IMP + H2O <=> Inosine + Orthophosphate (R01126, EC 3.1.3.5). Catalysed by 5'/3'-nucleotidase: LOC104899800 (104899800), LOC104907010 (104907010), LOC104909039 (104909039).
3. From the substrate of step 1: AMP <=> Adenosine. AMP + H2O <=> Adenosine + Orthophosphate (R00183, EC 3.1.3.5). Catalysed by 5'/3'-nucleotidase: LOC104899800, LOC104907010, LOC104909039.
4. Adenosine <=> Inosine. Reaction R01560.
5. Inosine <=> Hypoxanthine. Reaction R01863.
6. Hypoxanthine <=> Xanthine. Hypoxanthine + NAD+ + H2O <=> Xanthine + NADH + H+ (R01768, EC 1.17.1.4). Catalysed by xanthine dehydrogenase/oxidase: 104889971, LOC125497124 (125497124). Alternatively: Hypoxanthine + Oxygen + H2O <=> Xanthine + Hydrogen peroxide (R01769, EC 1.17.3.2). Catalysed by xanthine dehydrogenase/oxidase: 104889971, LOC125497124.
7. Xanthine <=> Urate. Xanthine + NAD+ + H2O <=> Urate + NADH + H+ (R02103, EC 1.17.1.4). Catalysed by xanthine dehydrogenase/oxidase: 104889971, LOC125497124. Alternatively: Xanthine + H2O + Oxygen <=> Urate + Hydrogen peroxide (R02107, EC 1.17.3.2). Catalysed by xanthine dehydrogenase/oxidase: 104889971, LOC125497124.

Ubiquinone biosynthesis, eukaryotes, 4-hydroxybenzoate + polyprenyl-PP => ubiquinone (module M00128, partly present):
1. 4-Hydroxybenzoate + all-trans-Polyprenyl diphosphate <=> 4-Hydroxy-3-polyprenylbenzoate. all-trans-Polyprenyl diphosphate + 4-Hydroxybenzoate <=> 4-Hydroxy-3-polyprenylbenzoate + Diphosphate (R05000, EC 2.5.1.39). Catalysed by 4-hydroxybenzoate polyprenyltransferase: 104899290.
2. 4-Hydroxy-3-polyprenylbenzoate <=> 3,4-Dihydroxy-5-polyprenylbenzoate. 4-Hydroxy-3-polyprenylbenzoate + 2 Reduced [2Fe-2S] ferredoxin + Oxygen + 2 H+ <=> 3,4-Dihydroxy-5-polyprenylbenzoate + 2 Oxidized [2Fe-2S] ferredoxin + H2O (R08770, EC 1.14.15.45). Catalysed by 4-hydroxy-3-polyprenylbenzoate 5-hydroxylase / 2-methoxy-6-polyprenylphenol 4-hydroxylase: 104908709.
3. 3,4-Dihydroxy-5-polyprenylbenzoate <=> 3-Methoxy-4-hydroxy-5-polyprenylbenzoate. 3,4-Dihydroxy-5-polyprenylbenzoate + S-Adenosyl-L-methionine <=> 3-Methoxy-4-hydroxy-5-polyprenylbenzoate + S-Adenosyl-L-homocysteine (R08771, EC 2.1.1.114). Catalysed by polyprenyldihydroxybenzoate methyltransferase / 3-demethylubiquinol 3-O-methyltransferase: 104903580.
4. 3-Methoxy-4-hydroxy-5-polyprenylbenzoate <=> 2-Polyprenyl-6-methoxyphenol. 3-Methoxy-4-hydroxy-5-polyprenylbenzoate <=> 2-Polyprenyl-6-methoxyphenol + CO2 (R08772, EC 4.1.1.130). Catalysed by 4-hydroxy-3-methoxy-5-polyprenylbenzoate decarboxylase: 104895775.
5. 2-Polyprenyl-6-methoxyphenol <=> 2-Methoxy-6-all-trans-polyprenyl-1,4-benzoquinol. 2-Polyprenyl-6-methoxyphenol + 2 Reduced [2Fe-2S] ferredoxin + Oxygen + 2 H+ <=> 2-Methoxy-6-all-trans-polyprenyl-1,4-benzoquinol + 2 Oxidized [2Fe-2S] ferredoxin + H2O (R13426, EC 1.14.15.46). Catalysed by 4-hydroxy-3-polyprenylbenzoate 5-hydroxylase / 2-methoxy-6-polyprenylphenol 4-hydroxylase: 104908709.
6. 2-Methoxy-6-all-trans-polyprenyl-1,4-benzoquinol <=> 5-Methoxy-2-methyl-3-(all-trans-polyprenyl)benzene-1,4-diol. S-Adenosyl-L-methionine + 2-Methoxy-6-all-trans-polyprenyl-1,4-benzoquinol <=> S-Adenosyl-L-homocysteine + 5-Methoxy-2-methyl-3-(all-trans-polyprenyl)benzene-1,4-diol (R09737, EC 2.1.1.201). Catalysed by 2-methoxy-6-polyprenyl-1,4-benzoquinol methylase: 104896875, 104903433.
7. 5-Methoxy-2-methyl-3-(all-trans-polyprenyl)benzene-1,4-diol => 2-Polyprenyl-3-methyl-6-methoxy-1,4-benzoquinone. Reaction R13456.
8. 2-Polyprenyl-3-methyl-6-methoxy-1,4-benzoquinone <=> 2-Polyprenyl-3-methyl-5-hydroxy-6-methoxy-1,4-benzoquinone. Reaction R13408.
9. 2-Polyprenyl-3-methyl-5-hydroxy-6-methoxy-1,4-benzoquinone <=> Ubiquinone. 2-Polyprenyl-3-methyl-5-hydroxy-6-methoxy-1,4-benzoquinone + S-Adenosyl-L-methionine <=> Ubiquinone + S-Adenosyl-L-homocysteine (R08781, EC 2.1.1.64). Catalysed by polyprenyldihydroxybenzoate methyltransferase / 3-demethylubiquinol 3-O-methyltransferase: 104903580.

Malonate semialdehyde pathway, propanoyl-CoA => acetyl-CoA (module M00013, partly present):
1. Propanoyl-CoA <=> Propenoyl-CoA. Propanoyl-CoA + Oxygen <=> Propenoyl-CoA + Hydrogen peroxide (R12356, EC 1.3.3.6). Catalysed by acyl-CoA oxidase: LOC104892502, LOC104892778, LOC104895703, LOC104903429.
2. Propenoyl-CoA <=> 3-Hydroxypropionyl-CoA. 3-Hydroxypropionyl-CoA <=> Propenoyl-CoA + H2O (R03045, EC 4.2.1.17). Catalysed by enoyl-CoA hydratase: 104888463.
3. 3-Hydroxypropionyl-CoA <=> 3-Hydroxypropanoate. 3-Hydroxypropanoate + CoA <=> 3-Hydroxypropionyl-CoA + H2O (R03158, EC 3.1.2.4). Catalysed by 3-hydroxyisobutyryl-CoA hydrolase: LOC104884600 (104884600), LOC104887108 (104887108), LOC104902156 (104902156), LOC104902713 (104902713), LOC104905325 (104905325).
4. 3-Hydroxypropanoate <=> 3-Oxopropanoate. 3-Hydroxypropanoate + NAD+ <=> 3-Oxopropanoate + NADH + H+ (R01608, EC 1.1.1.59). Catalysed by 3-hydroxyisobutyrate/3-hydroxypropionate dehydrogenase: 104901234.
5. 3-Oxopropanoate <=> Acetyl-CoA. 3-Oxopropanoate + CoA + NAD+ <=> Acetyl-CoA + CO2 + NADH + H+ (R00705, EC 1.2.1.18, 1.2.1.27). Catalysed by malonate-semialdehyde dehydrogenase (acetylating) / methylmalonate-semialdehyde dehydrogenase: 104904769, 104904770. Alternatively: 3-Oxopropanoate + CoA + NADP+ <=> Acetyl-CoA + CO2 + NADPH + H+ (R00706, EC 1.2.1.18). Catalysed by malonate-semialdehyde dehydrogenase (acetylating) / methylmalonate-semialdehyde dehydrogenase: 104904769, 104904770.

Purine degradation, xanthine => urea (module M00546, partly present):
1. Xanthine <=> Urate. Reaction R02103 (104889971, LOC125497124), as in step 7 of module M00958. Alternatively: Reaction R02107 (104889971, LOC125497124), as in step 7 of module M00958.
2. Urate <=> 5-Hydroxyisourate. Urate + Oxygen + H2O <=> 5-Hydroxyisourate + Hydrogen peroxide (R02106, EC 1.7.3.3). Catalysed by urate oxidase: 104907803.
3. 5-Hydroxyisourate <=> 5-Hydroxy-2-oxo-4-ureido-2,5-dihydro-1H-imidazole-5-carboxylate. 5-Hydroxyisourate + H2O <=> 5-Hydroxy-2-oxo-4-ureido-2,5-dihydro-1H-imidazole-5-carboxylate (R06601, EC 3.5.2.17). Catalysed by 5-hydroxyisourate hydrolase / 2-oxo-4-hydroxy-4-carboxy-5-ureidoimidazoline decarboxylase: 104905199.
4. 5-Hydroxy-2-oxo-4-ureido-2,5-dihydro-1H-imidazole-5-carboxylate <=> (S)-Allantoin. 5-Hydroxy-2-oxo-4-ureido-2,5-dihydro-1H-imidazole-5-carboxylate <=> (S)-Allantoin + CO2 (R06604, EC 4.1.1.97). Catalysed by 5-hydroxyisourate hydrolase / 2-oxo-4-hydroxy-4-carboxy-5-ureidoimidazoline decarboxylase: 104905199.
5. (S)-Allantoin <=> Allantoate. (S)-Allantoin + H2O <=> Allantoate (R02425, EC 3.5.2.5). Catalysed by allantoinase: 104900715.
6. Allantoate <=> Urea. Reaction R02422.

Ornithine-ammonia cycle (module M00978, partly present):
1. Ammonia <=> L-Glutamine. ATP + L-Glutamate + Ammonia <=> ADP + Orthophosphate + L-Glutamine (R00253, EC 6.3.1.2). Catalysed by glutamine synthetase: 104883503, 104902584.
2. L-Glutamine <=> Carbamoyl phosphate. 2 ATP + L-Glutamine + HCO3- + H2O <=> 2 ADP + Orthophosphate + L-Glutamate + Carbamoyl phosphate (R00575, EC 6.3.5.5). Catalysed by carbamoyl-phosphate synthase large subunit: 104905490; carbamoyl-phosphate synthase small subunit: 104890197, 104898326.
3. Carbamoyl phosphate <=> L-Citrulline. Reaction R01398 (104888777), as in step 1 of module M00844.
4. L-Citrulline <=> N-(L-Arginino)succinate. Reaction R01954 (LOC104885547), as in step 2 of module M00844.
5. N-(L-Arginino)succinate <=> L-Arginine. Reaction R01086 (104891119), as in step 3 of module M00844.
6. L-Arginine <=> CO2 + Ammonia. Reaction R13308.

Ascorbate biosynthesis, animals, glucose-1P => ascorbate (module M00129, partly present):
1. D-Glucose 1-phosphate <=> UDP-glucose. Reaction R00289 (104907700, 104894442, 104906066), as in step 1 of module M00854.
2. UDP-glucose <=> UDP-glucuronate. Reaction R00286 (LOC104893967, LOC104899685, LOC104902705), as in step 1 of module M00997.
3. UDP-glucuronate <=> beta-D-Glucuronoside. Reaction R01383.
4. beta-D-Glucuronoside <=> D-Glucuronate. Reaction R01478.
5. D-Glucuronate <=> L-Gulonate. L-Gulonate + NADP+ <=> D-Glucuronate + NADPH + H+ (R01481, EC 1.1.1.2). Catalysed by alcohol dehydrogenase (NADP+): LOC104888999 (104888999), LOC104893169 (104893169), LOC104893170 (104893170), LOC104898246 (104898246).
6. L-Gulonate <=> L-Gulono-1,4-lactone. Reaction R02933.
7. L-Gulono-1,4-lactone => Ascorbate. L-Gulono-1,4-lactone + Oxygen <=> L-xylo-Hexulonolactone + Hydrogen peroxide (R03184, EC 1.1.3.8). Catalysed by L-gulonolactone oxidase: 104885147, 104892369, 104892687, 104903879, 104903969, 104907984. Then: Ascorbate <=> L-xylo-Hexulonolactone (R00647). Non-enzymatic. Alternatively: L-Gulono-1,4-lactone + Oxygen <=> Ascorbate + Hydrogen peroxide (R10053, EC 1.1.3.8). Catalysed by L-gulonolactone oxidase: 104885147, 104892369, 104892687, 104903879, 104903969, 104907984.

Pantothenate biosynthesis, valine/L-aspartate => pantothenate (module M00119, partly present):
1. L-Valine <=> 3-Methyl-2-oxobutanoic acid. Reaction R01214 (104895858, 104901595, 104902333, 104902334), as in step 5 of module M00019.
2. 3-Methyl-2-oxobutanoic acid <=> 2-Dehydropantoate. 5,10-Methylenetetrahydrofolate + 3-Methyl-2-oxobutanoic acid + H2O <=> Tetrahydrofolate + 2-Dehydropantoate (R01226, EC 2.1.2.11). Catalysed by 3-methyl-2-oxobutanoate hydroxymethyltransferase: 104886945.
3. 2-Dehydropantoate <=> (R)-Pantoate. Reaction R02472.
4. New starting compound: L-Aspartate <=> beta-Alanine. L-Aspartate <=> beta-Alanine + CO2 (R00489, EC 4.1.1.15). Catalysed by glutamate decarboxylase: 104895292, 104895293, 104895295, 104901386, 104904013.
5. (R)-Pantoate + beta-Alanine <=> Pantothenate. ATP + (R)-Pantoate + beta-Alanine <=> AMP + Diphosphate + Pantothenate (R02473, EC 6.3.2.1). Catalysed by pantoate--beta-alanine ligase: 104899439.

beta-Oxidation, peroxisome, VLCFA (module M00861, partly present):
1. (6Z,9Z,12Z,15Z,18Z,21Z)-Tetracosahexaenoyl-CoA => (2E,6Z,9Z,12Z,15Z,18Z,21Z)-Tetracosaheptaenoyl-CoA. (6Z,9Z,12Z,15Z,18Z,21Z)-Tetracosahexaenoyl-CoA + Oxygen <=> (2E,6Z,9Z,12Z,15Z,18Z,21Z)-Tetracosaheptaenoyl-CoA + Hydrogen peroxide (R07934, EC 1.3.3.6). Catalysed by acyl-CoA oxidase: LOC104892502, LOC104892778, LOC104895703, LOC104903429.
2. (2E,6Z,9Z,12Z,15Z,18Z,21Z)-Tetracosaheptaenoyl-CoA => (3R,6Z,9Z,12Z,15Z,18Z,21Z)-3-Hydroxytetracosahexaenoyl-CoA. Reaction R07935.
3. (3R,6Z,9Z,12Z,15Z,18Z,21Z)-3-Hydroxytetracosahexaenoyl-CoA => (6Z,9Z,12Z,15Z,18Z,21Z)-3-Oxotetracosahexaenoyl-CoA. Reaction R07936.
4. (6Z,9Z,12Z,15Z,18Z,21Z)-3-Oxotetracosahexaenoyl-CoA => (4Z,7Z,10Z,13Z,16Z,19Z)-Docosahexaenoyl-CoA. (4Z,7Z,10Z,13Z,16Z,19Z)-Docosahexaenoyl-CoA + Acetyl-CoA <=> CoA + (6Z,9Z,12Z,15Z,18Z,21Z)-3-Oxotetracosahexaenoyl-CoA (R07937, EC 2.3.1.16). Catalysed by acetyl-CoA acyltransferase 1: 104899444, 104908711.
5. New starting compound: (6Z,9Z,12Z,15Z,18Z)-Tetracosapentaenoyl-CoA => (2E,6Z,9Z,12Z,15Z,18Z)-Tetracosahexaenoyl-CoA. (6Z,9Z,12Z,15Z,18Z)-Tetracosapentaenoyl-CoA + Oxygen <=> (2E,6Z,9Z,12Z,15Z,18Z)-Tetracosahexaenoyl-CoA + Hydrogen peroxide (R07950, EC 1.3.3.6). Catalysed by acyl-CoA oxidase: LOC104892502, LOC104892778, LOC104895703, LOC104903429.
6. (2E,6Z,9Z,12Z,15Z,18Z)-Tetracosahexaenoyl-CoA => (3R,6Z,9Z,12Z,15Z,18Z)-3-Hydroxytetracosapentaenoyl-CoA. Reaction R07951.
7. (3R,6Z,9Z,12Z,15Z,18Z)-3-Hydroxytetracosapentaenoyl-CoA => (6Z,9Z,12Z,15Z,18Z)-3-Oxotetracosapentaenoyl-CoA. Reaction R07952.
8. (6Z,9Z,12Z,15Z,18Z)-3-Oxotetracosapentaenoyl-CoA => (4Z,7Z,10Z,13Z,16Z)-Docosapentaenoyl-CoA. (4Z,7Z,10Z,13Z,16Z)-Docosapentaenoyl-CoA + Acetyl-CoA <=> CoA + (6Z,9Z,12Z,15Z,18Z)-3-Oxotetracosapentaenoyl-CoA (R07953, EC 2.3.1.16). Catalysed by acetyl-CoA acyltransferase 1: 104899444, 104908711.

Mugineic acid biosynthesis, methionine => 3-epihydroxymugineic acid (module M00953, partly present):
1. L-Methionine <=> S-Adenosyl-L-methionine. Reaction R00177 (LOC104890646, LOC104894834), as in step 1 of module M00034.
2. S-Adenosyl-L-methionine <=> Nicotianamine. 3 S-Adenosyl-L-methionine <=> 3 5'-Methylthioadenosine + Nicotianamine (R00075, EC 2.5.1.43). Catalysed by nicotianamine synthase: LOC104890766 (104890766).
3. Nicotianamine <=> 3''-Deamino-3''-oxonicotianamine. Reaction R07277.
4. 3''-Deamino-3''-oxonicotianamine <=> 2'-Deoxymugineic acid. 2'-Deoxymugineic acid + NAD+ <=> 3''-Deamino-3''-oxonicotianamine + NADH + H+ (R07141, EC 1.1.1.285). Catalysed by 3''-deamino-3''-oxonicotianamine reductase: 104908460, 104908463. Alternatively: 2'-Deoxymugineic acid + NADP+ <=> 3''-Deamino-3''-oxonicotianamine + NADPH + H+ (R07142, EC 1.1.1.285). Catalysed by 3''-deamino-3''-oxonicotianamine reductase: 104908460, 104908463.
5. 2'-Deoxymugineic acid <=> Mugineic acid. Reaction R07185.
6. Mugineic acid <=> 3-Epihydroxymugineic acid. Reaction R07186.
7. From the product of step 4: 2'-Deoxymugineic acid <=> 3-Epihydroxy-2'-deoxymugineic acid. Reaction R07187.
8. 3-Epihydroxy-2'-deoxymugineic acid <=> 3-Epihydroxymugineic acid. Reaction R12826.

Pantothenate biosynthesis, 2-oxoisovalerate/spermine => pantothenate (module M00913, partly present):
1. 3-Methyl-2-oxobutanoic acid <=> 2-Dehydropantoate. Reaction R01226 (104886945), as in step 2 of module M00119.
2. 2-Dehydropantoate <=> (R)-Pantoate. Reaction R02472.
3. New starting compound: Spermine <=> 3-Aminopropanal. Spermine + Oxygen + H2O <=> Spermidine + 3-Aminopropanal + Hydrogen peroxide (R09076, EC 1.5.3.16, 1.5.3.17). Catalysed by spermine oxidase: 104884237; polyamine oxidase: 104899694, 104907724, 104908694, 104908696, 104908748; polyamine oxidase: 104891257, 104902678.
4. 3-Aminopropanal <=> beta-Alanine. 3-Aminopropanal + NAD+ + H2O <=> beta-Alanine + NADH + H+ (R00904, EC 1.2.1.3). Catalysed by aldehyde dehydrogenase (NAD+): 104889977, 104890532, 104891026, 104894249, 104895106, 104897405, 104897406, 104897407; aldehyde dehydrogenase family 7 member A1: 104899742.
5. (R)-Pantoate + beta-Alanine <=> Pantothenate. Reaction R02473 (104899439), as in step 5 of module M00119.

Phenylalanine biosynthesis, chorismate => phenylpyruvate => phenylalanine (module M00024, partly present):
1. Chorismate <=> Prephenate. Reaction R01715 (104884551, 104887297), as in step 1 of module M00910.
2. Prephenate <=> Phenylpyruvate. Prephenate <=> Phenylpyruvate + H2O + CO2 (R01373, EC 4.2.1.51, 4.2.1.91). Catalysed by arogenate/prephenate dehydratase: 104900981, 104903128, 104903134, 104903657.
3. Phenylpyruvate <=> L-Phenylalanine. L-Phenylalanine + 2-Oxoglutarate <=> Phenylpyruvate + L-Glutamate (R00694, EC 2.6.1.1, 2.6.1.5, 2.6.1.9). Catalysed by aspartate aminotransferase, chloroplastic: 104883049; tyrosine aminotransferase: LOC104883286, LOC104883287, LOC104891474, LOC104893267; histidinol-phosphate aminotransferase: LOC104893085; aspartate aminotransferase, cytoplasmic: 104902228, 104906385; aspartate aminotransferase, mitochondrial: 104903410; bifunctional aspartate aminotransferase and glutamate/aspartate-prephenate aminotransferase: 104890616, 104908254.

Methionine degradation (module M00035, partly present):
1. L-Methionine <=> S-Adenosyl-L-methionine. Reaction R00177 (LOC104890646, LOC104894834), as in step 1 of module M00034.
2. S-Adenosyl-L-methionine <=> S-Adenosyl-L-homocysteine. S-Adenosyl-L-methionine + DNA cytosine <=> S-Adenosyl-L-homocysteine + 5-Methylcytosine in DNA (R04858, EC 2.1.1.37). Catalysed by DNA (cytosine-5)-methyltransferase 1: 104883758, 104888034, 104889885, 104893052, 104902399; DNA (cytosine-5)-methyltransferase 3: 104890824.
3. S-Adenosyl-L-homocysteine <=> L-Homocysteine. S-Adenosyl-L-homocysteine + H2O <=> Adenosine + L-Homocysteine (R00192, EC 3.13.2.1). Catalysed by adenosylhomocysteinase: 104889777.
4. L-Serine + L-Homocysteine <=> L-Cystathionine. Reaction R01290.

Inositol phosphate metabolism, PI=> PIP2 => Ins(1,4,5)P3 => Ins(1,3,4,5)P4 (module M00130, partly present):
1. 1-Phosphatidyl-D-myo-inositol <=> 1-Phosphatidyl-1D-myo-inositol 4-phosphate. ATP + 1-Phosphatidyl-D-myo-inositol <=> ADP + 1-Phosphatidyl-1D-myo-inositol 4-phosphate (R03361, EC 2.7.1.67). Catalysed by phosphatidylinositol 4-kinase A: 104904382; phosphatidylinositol 4-kinase B: LOC104890600 (104890600).
2. 1-Phosphatidyl-1D-myo-inositol 4-phosphate <=> 1-Phosphatidyl-D-myo-inositol 4,5-bisphosphate. ATP + 1-Phosphatidyl-1D-myo-inositol 4-phosphate <=> ADP + 1-Phosphatidyl-D-myo-inositol 4,5-bisphosphate (R03469, EC 2.7.1.68). Catalysed by 1-phosphatidylinositol-4-phosphate 5-kinase: 104886640, 104887534, 104889485, 104890320, 104891207, 104896721, 104908851.
3. 1-Phosphatidyl-D-myo-inositol 4,5-bisphosphate <=> D-myo-Inositol 1,4,5-trisphosphate. 1-Phosphatidyl-D-myo-inositol 4,5-bisphosphate + H2O <=> D-myo-Inositol 1,4,5-trisphosphate + 1,2-Diacyl-sn-glycerol (R03435, EC 3.1.4.11). Catalysed by phosphatidylinositol phospholipase C, delta: 104891635, LOC104899948 (104899948), LOC104899949 (104899949), LOC104899950 (104899950), LOC104899951 (104899951), LOC104903334 (104903334), LOC104903337 (104903337).
4. D-myo-Inositol 1,4,5-trisphosphate <=> 1D-myo-Inositol 1,3,4,5-tetrakisphosphate. Reaction R03433.

Inositol phosphate metabolism, Ins(1,3,4,5)P4 => Ins(1,3,4)P3 => myo-inositol (module M00131, partly present):
1. 1D-myo-Inositol 1,3,4,5-tetrakisphosphate <=> 1D-myo-Inositol 1,3,4-trisphosphate. 1D-myo-Inositol 1,3,4,5-tetrakisphosphate + H2O <=> 1D-myo-Inositol 1,3,4-trisphosphate + Orthophosphate (R03430, EC 3.1.3.56). Catalysed by inositol polyphosphate 5-phosphatase INPP5A: 104896285; type I inositol polyphosphate 5-phosphatase IP5P1/2: 104892967.
2. 1D-myo-Inositol 1,3,4-trisphosphate <=> D-myo-Inositol 3,4-bisphosphate. 1D-myo-Inositol 1,3,4-trisphosphate + H2O <=> D-myo-Inositol 3,4-bisphosphate + Orthophosphate (R03427, EC 3.1.3.57). Catalysed by 3'(2'), 5'-bisphosphate nucleotidase / inositol polyphosphate 1-phosphatase: 104895417.
3. D-myo-Inositol 3,4-bisphosphate <=> 1D-myo-Inositol 3-phosphate. Reaction R04372.
4. 1D-myo-Inositol 3-phosphate <=> myo-Inositol. 1D-myo-Inositol 3-phosphate + H2O <=> myo-Inositol + Orthophosphate (R01187, EC 3.1.3.25). Catalysed by myo-inositol-1(or 4)-monophosphatase: LOC104908366 (104908366); inositol-phosphate phosphatase / L-galactose 1-phosphate phosphatase: LOC104900878; inositol-phosphate phosphatase / L-galactose 1-phosphate phosphatase / histidinol-phosphatase: 104904312, 104907756.

CMP-KDO biosynthesis, ribulose-5P => CMP-KDO (module M00063, partly present):
1. D-Ribulose 5-phosphate <=> D-Arabinose 5-phosphate. D-Arabinose 5-phosphate <=> D-Ribulose 5-phosphate (R01530, EC 5.3.1.13). Catalysed by arabinose-5-phosphate isomerase: 104907288.
2. D-Arabinose 5-phosphate <=> 3-Deoxy-D-manno-octulosonate 8-phosphate. 3-Deoxy-D-manno-octulosonate 8-phosphate + Orthophosphate <=> Phosphoenolpyruvate + D-Arabinose 5-phosphate + H2O (R03254, EC 2.5.1.55). Catalysed by 2-dehydro-3-deoxyphosphooctonate aldolase (KDO 8-P synthase): 104885309.
3. 3-Deoxy-D-manno-octulosonate 8-phosphate <=> 3-Deoxy-D-manno-octulosonate. Reaction R03350.
4. 3-Deoxy-D-manno-octulosonate <=> CMP-3-deoxy-D-manno-octulosonate. CTP + 3-Deoxy-D-manno-octulosonate <=> Diphosphate + CMP-3-deoxy-D-manno-octulosonate (R03351, EC 2.7.7.38). Catalysed by 3-deoxy-manno-octulosonate cytidylyltransferase (CMP-KDO synthetase): LOC104907725 (104907725).

Isoleucine biosynthesis, pyruvate => 2-oxobutanoate (module M00535, partly present):
1. Pyruvate <=> (R)-2-Methylmalate. Reaction R07399.
2. (R)-2-Methylmalate <=> 2-Methylmaleate. (R)-2-Methylmalate <=> 2-Methylmaleate + H2O (R03896, EC 4.2.1.35). Catalysed by 3-isopropylmalate/(R)-2-methylmalate dehydratase large subunit: 104884183; 3-isopropylmalate/(R)-2-methylmalate dehydratase small subunit: 104884136, 104884137.
